A KEGG organism pathway
Organism: Vibrio sp. STUT-A16 (Prokaryotes > Bacteria > other Gammaproteobacteria > Vibrio)
Projected from a reference pathway through KEGG orthologs, so not all of it need apply to this organism.
Only part of this genome's gene assignments is listed here.

## Reactions
* Phosphonoacetaldehyde => Acetaldehyde. Phosphonoacetaldehyde + H2O <=> Acetaldehyde + Orthophosphate (R00747, EC 3.11.1.1). Catalysed by phosphonoacetaldehyde hydrolase: phnX (VspSTUT16_41550).
* 2-Aminoethylphosphonate => Phosphonoacetaldehyde. 2-Aminoethylphosphonate + Pyruvate <=> Phosphonoacetaldehyde + L-Alanine (R04152, EC 2.6.1.37). Catalysed by 2-aminoethylphosphonate-pyruvate transaminase: phnW (VspSTUT16_41570).

Name of this pathway: Phosphonate and phosphinate metabolism - Vibrio sp. STUT-A16
KEGG pathway vis00440
Class: Metabolism > Metabolism of other amino acids

Natural products containing carbon-phosphorous bonds, so-called C-P compounds, are derivatives of phosphonate and phosphinate with substitution of alkyl group for hydrogen of phosphorus-hydrogen bonds. C-P compounds have been found in many organisms, but only protists and bacteria, mostly Actinobacteria, have biosynthetic capacity. A common reaction in the biosynthetic pathway is C-P bond forming reaction from phosphoenolpyruvate (PEP) to phosphonopyruvate (PnPy) catalyzed by PEP phosphomutase. 2-Aminoethylphosphonate (AEP) is the most abundant C-P compound in the natural world. AEP derivatives include phosphonoprotein, phosphonoglycan, and phosphonolipid. Other known C-P compounds are bioactive substances used in medicine (antibiotics) and agriculture (herbicide) such as fosfomycin, FR-33289, rhizocticin, and bialaphos.
